Lipoic acid metabolism - Bacillus subtilis XF-1
KEGG pathway bsx00785
Organism: Bacillus subtilis XF-1 (Prokaryotes > Bacteria > Bacilli > Bacillus)
Projected from a reference pathway through KEGG orthologs, so not all of it need apply to this organism.
Class: Metabolism > Metabolism of cofactors and vitamins

Pyruvate oxidation, pyruvate => acetyl-CoA (module M00307, complete in this genome):
(1) Pyruvate + Thiamin diphosphate => 2-(alpha-Hydroxyethyl)thiamine diphosphate. Pyruvate + Thiamin diphosphate <=> 2-(alpha-Hydroxyethyl)thiamine diphosphate + CO2 (R00014, EC 1.2.4.1). Catalysed by pyruvate dehydrogenase E1 component subunit alpha: pdhA (C663_1501); pyruvate dehydrogenase E1 component subunit beta: pdhB (C663_1502).
(2) 2-(alpha-Hydroxyethyl)thiamine diphosphate + Enzyme N6-(lipoyl)lysine <=> [Dihydrolipoyllysine-residue acetyltransferase] S-acetyldihydrolipoyllysine + Thiamin diphosphate (R03270, EC 1.2.4.1). Catalysed by pyruvate dehydrogenase E1 component subunit alpha: pdhA; pyruvate dehydrogenase E1 component subunit beta: pdhB.
(3) [Dihydrolipoyllysine-residue acetyltransferase] S-acetyldihydrolipoyllysine => Acetyl-CoA + Enzyme N6-(dihydrolipoyl)lysine. Acetyl-CoA + Enzyme N6-(dihydrolipoyl)lysine <=> CoA + [Dihydrolipoyllysine-residue acetyltransferase] S-acetyldihydrolipoyllysine (R02569, EC 2.3.1.12). Catalysed by pyruvate dehydrogenase E2 component (dihydrolipoyllysine-residue acetyltransferase): acoC (C663_0831), pdhC (C663_1503).
Alternative to steps 1-3: Pyruvate => Acetyl-CoA. Pyruvate + CoA + NAD+ <=> Acetyl-CoA + CO2 + NADH + H+ (R00209, EC 1.2.1.104). Catalysed by pyruvate dehydrogenase E1 component subunit alpha: pdhA; pyruvate dehydrogenase E1 component subunit beta: pdhB; dihydrolipoyl dehydrogenase: acoL (C663_0832), lpdV (C663_2287), pdhD (C663_1504); pyruvate dehydrogenase E2 component (dihydrolipoyllysine-residue acetyltransferase): acoC, pdhC.
(4) Enzyme N6-(dihydrolipoyl)lysine <=> Enzyme N6-(lipoyl)lysine. Enzyme N6-(dihydrolipoyl)lysine + NAD+ <=> Enzyme N6-(lipoyl)lysine + NADH + H+ (R07618, EC 1.8.1.4). Catalysed by dihydrolipoyl dehydrogenase: acoL, lpdV, pdhD.

Glycine cleavage system (module M00621, complete in this genome):
(1) Glycine + Lipoylprotein <=> [Protein]-S8-aminomethyldihydrolipoyllysine + CO2 (R03425, EC 1.4.4.2). Catalysed by glycine cleavage system P protein (glycine dehydrogenase) subunit 1: gcvPA (C663_2339); glycine cleavage system P protein (glycine dehydrogenase) subunit 2: gcvPB (C663_2338).
(2) [Protein]-S8-aminomethyldihydrolipoyllysine + Tetrahydrofolate <=> Dihydrolipoylprotein + 5,10-Methylenetetrahydrofolate + Ammonia (R04125, EC 2.1.2.10). Catalysed by glycine cleavage system T protein (aminomethyltransferase): gcvT (C663_2340).
(3) Dihydrolipoylprotein <=> Lipoylprotein. Dihydrolipoylprotein + NAD+ <=> Lipoylprotein + NADH + H+ (R03815, EC 1.8.1.4). Catalysed by dihydrolipoyl dehydrogenase: acoL, lpdV, pdhD.
(4) From the substrate of step 2: Glycine + Tetrahydrofolate => Ammonia + 5,10-Methylenetetrahydrofolate. Glycine + Tetrahydrofolate + NAD+ <=> 5,10-Methylenetetrahydrofolate + Ammonia + CO2 + NADH + H+ (R01221, EC 1.4.1.27). Catalysed by glycine cleavage system P protein (glycine dehydrogenase) subunit 1: gcvPA; glycine cleavage system P protein (glycine dehydrogenase) subunit 2: gcvPB; dihydrolipoyl dehydrogenase: acoL, lpdV, pdhD; glycine cleavage system T protein (aminomethyltransferase): gcvT; glycine cleavage system H protein: gcvH (C663_3141).

Lipoic acid biosynthesis, animals and bacteria, octanoyl-ACP => dihydrolipoyl-H => dihydrolipoyl-E2 (module M00883, complete in this genome):
(1) Octanoyl-[acp] => [Glycine cleavage system H]-N6-octanoyl-L-lysine. Octanoyl-[acp] + Glycine cleavage system H <=> [Glycine cleavage system H]-N6-octanoyl-L-lysine + Acyl-carrier protein (R12428, EC 2.3.1.181). Catalysed by lipoyl(octanoyl) transferase: yqhM (C663_2336).
(2) [Glycine cleavage system H]-N6-octanoyl-L-lysine => Dihydrolipoylprotein. [Glycine cleavage system H]-N6-octanoyl-L-lysine + [Fe-S] cluster scaffold protein carrying a [4Fe-4S]2+ cluster + 2 S-Adenosyl-L-methionine + 2 Reduced [2Fe-2S] ferredoxin + 8 H+ <=> Dihydrolipoylprotein + [Fe-S] cluster scaffold protein + 2 Hydrogen sulfide + 4 Fe2+ + 2 L-Methionine + 2 5'-Deoxyadenosine + 2 Oxidized [2Fe-2S] ferredoxin (R12424, EC 2.8.1.8). Catalysed by lipoyl synthase: lipA (C663_3091).
(3) Dihydrolipoylprotein => Enzyme N6-(dihydrolipoyl)lysine. Dihydrolipoylprotein + Lipoyl-carrier protein E2 <=> Glycine cleavage system H + Enzyme N6-(dihydrolipoyl)lysine (R12432, EC 2.3.1.204). Catalysed by lipoyl-[GcvH]:protein N-lipoyltransferase: C663_3669.

Further reactions:
[Lipoyl-carrier protein E2]-N6-octanoyl-L-lysine => Enzyme N6-(dihydrolipoyl)lysine. [Lipoyl-carrier protein E2]-N6-octanoyl-L-lysine + [Fe-S] cluster scaffold protein carrying a [4Fe-4S]2+ cluster + 2 S-Adenosyl-L-methionine + 2 Reduced [2Fe-2S] ferredoxin + 8 H+ <=> Enzyme N6-(dihydrolipoyl)lysine + [Fe-S] cluster scaffold protein + 2 Hydrogen sulfide + 4 Fe2+ + 2 L-Methionine + 2 5'-Deoxyadenosine + 2 Oxidized [2Fe-2S] ferredoxin (R12423, EC 2.8.1.8). Catalysed by lipoyl synthase: lipA.
Links Enzyme N6-(dihydrolipoyl)lysine + 2-Methylpropanoyl-CoA and [Dihydrolipoyllysine-residue (2-methylpropanoyl)transferase] S-(2-methylpropanoyl)dihydrolipoyllysine. 2-Methylpropanoyl-CoA + Enzyme N6-(dihydrolipoyl)lysine <=> CoA + [Dihydrolipoyllysine-residue (2-methylpropanoyl)transferase] S-(2-methylpropanoyl)dihydrolipoyllysine (R02662, EC 2.3.1.168). Catalysed by 2-oxoisovalerate dehydrogenase E2 component (dihydrolipoyl transacylase): bkdB (C663_2284).
Links Enzyme N6-(dihydrolipoyl)lysine + (S)-2-Methylbutanoyl-CoA and [Dihydrolipoyllysine-residue (2-methylpropanoyl)transferase] S-(2-methylbutanoyl)dihydrolipoyllysine. (S)-2-Methylbutanoyl-CoA + Enzyme N6-(dihydrolipoyl)lysine <=> CoA + [Dihydrolipoyllysine-residue (2-methylpropanoyl)transferase] S-(2-methylbutanoyl)dihydrolipoyllysine (R03174, EC 2.3.1.168). Catalysed by 2-oxoisovalerate dehydrogenase E2 component (dihydrolipoyl transacylase): bkdB.
Links Enzyme N6-(dihydrolipoyl)lysine + 3-Methylbutanoyl-CoA and [Dihydrolipoyllysine-residue (2-methylpropanoyl)transferase] S-(3-methylbutanoyl)dihydrolipoyllysine. 3-Methylbutanoyl-CoA + Enzyme N6-(dihydrolipoyl)lysine <=> CoA + [Dihydrolipoyllysine-residue (2-methylpropanoyl)transferase] S-(3-methylbutanoyl)dihydrolipoyllysine (R04097, EC 2.3.1.168). Catalysed by 2-oxoisovalerate dehydrogenase E2 component (dihydrolipoyl transacylase): bkdB.
2-Oxoglutarate + Thiamin diphosphate => 3-Carboxy-1-hydroxypropyl-ThPP. 2-Oxoglutarate + Thiamin diphosphate <=> 3-Carboxy-1-hydroxypropyl-ThPP + CO2 (R00621, EC 1.2.4.2). Catalysed by 2-oxoglutarate dehydrogenase E1 component: sucA (C663_1989).
3-Carboxy-1-hydroxypropyl-ThPP + Enzyme N6-(lipoyl)lysine <=> [Dihydrolipoyllysine-residue succinyltransferase] S-succinyldihydrolipoyllysine + Thiamin diphosphate (R03316, EC 1.2.4.2). Catalysed by 2-oxoglutarate dehydrogenase E1 component: sucA.
Links Thiamin diphosphate + 3-Methyl-2-oxobutanoic acid and 2-Methyl-1-hydroxypropyl-ThPP. 3-Methyl-2-oxobutanoic acid + Thiamin diphosphate <=> 2-Methyl-1-hydroxypropyl-ThPP + CO2 (R07599, EC 1.2.4.4). Catalysed by 2-oxoisovalerate dehydrogenase E1 component subunit alpha: bkdAA (C663_2286); 2-oxoisovalerate dehydrogenase E1 component subunit beta: bkdAB (C663_2285).
Links 2-Methyl-1-hydroxypropyl-ThPP + Enzyme N6-(lipoyl)lysine and Thiamin diphosphate + [Dihydrolipoyllysine-residue (2-methylpropanoyl)transferase] S-(2-methylpropanoyl)dihydrolipoyllysine. 2-Methyl-1-hydroxypropyl-ThPP + Enzyme N6-(lipoyl)lysine <=> [Dihydrolipoyllysine-residue (2-methylpropanoyl)transferase] S-(2-methylpropanoyl)dihydrolipoyllysine + Thiamin diphosphate (R07600, EC 1.2.4.4). Catalysed by 2-oxoisovalerate dehydrogenase E1 component subunit alpha: bkdAA; 2-oxoisovalerate dehydrogenase E1 component subunit beta: bkdAB.
Links Thiamin diphosphate + 4-Methyl-2-oxopentanoate and 3-Methyl-1-hydroxybutyl-ThPP. 4-Methyl-2-oxopentanoate + Thiamin diphosphate <=> 3-Methyl-1-hydroxybutyl-ThPP + CO2 (R07601, EC 1.2.4.4). Catalysed by 2-oxoisovalerate dehydrogenase E1 component subunit alpha: bkdAA; 2-oxoisovalerate dehydrogenase E1 component subunit beta: bkdAB.
Links 3-Methyl-1-hydroxybutyl-ThPP + Enzyme N6-(lipoyl)lysine and Thiamin diphosphate + [Dihydrolipoyllysine-residue (2-methylpropanoyl)transferase] S-(3-methylbutanoyl)dihydrolipoyllysine. 3-Methyl-1-hydroxybutyl-ThPP + Enzyme N6-(lipoyl)lysine <=> [Dihydrolipoyllysine-residue (2-methylpropanoyl)transferase] S-(3-methylbutanoyl)dihydrolipoyllysine + Thiamin diphosphate (R07602, EC 1.2.4.4). Catalysed by 2-oxoisovalerate dehydrogenase E1 component subunit alpha: bkdAA; 2-oxoisovalerate dehydrogenase E1 component subunit beta: bkdAB.
Links Thiamin diphosphate + (S)-3-Methyl-2-oxopentanoic acid and 2-Methyl-1-hydroxybutyl-ThPP. (S)-3-Methyl-2-oxopentanoic acid + Thiamin diphosphate <=> 2-Methyl-1-hydroxybutyl-ThPP + CO2 (R07603, EC 1.2.4.4). Catalysed by 2-oxoisovalerate dehydrogenase E1 component subunit alpha: bkdAA; 2-oxoisovalerate dehydrogenase E1 component subunit beta: bkdAB.
Links 2-Methyl-1-hydroxybutyl-ThPP + Enzyme N6-(lipoyl)lysine and Thiamin diphosphate + [Dihydrolipoyllysine-residue (2-methylpropanoyl)transferase] S-(2-methylbutanoyl)dihydrolipoyllysine. 2-Methyl-1-hydroxybutyl-ThPP + Enzyme N6-(lipoyl)lysine <=> [Dihydrolipoyllysine-residue (2-methylpropanoyl)transferase] S-(2-methylbutanoyl)dihydrolipoyllysine + Thiamin diphosphate (R07604, EC 1.2.4.4). Catalysed by 2-oxoisovalerate dehydrogenase E1 component subunit alpha: bkdAA; 2-oxoisovalerate dehydrogenase E1 component subunit beta: bkdAB.
[Dihydrolipoyllysine-residue succinyltransferase] S-glutaryldihydrolipoyllysine => Enzyme N6-(dihydrolipoyl)lysine + Glutaryl-CoA. Glutaryl-CoA + Enzyme N6-(dihydrolipoyl)lysine <=> CoA + [Dihydrolipoyllysine-residue succinyltransferase] S-glutaryldihydrolipoyllysine (R02571, EC 2.3.1.61). Catalysed by 2-oxoglutarate dehydrogenase E2 component (dihydrolipoamide succinyltransferase): odhB (C663_1988).
[Dihydrolipoyllysine-residue succinyltransferase] S-succinyldihydrolipoyllysine => Succinyl-CoA + Enzyme N6-(dihydrolipoyl)lysine. Succinyl-CoA + Enzyme N6-(dihydrolipoyl)lysine <=> CoA + [Dihydrolipoyllysine-residue succinyltransferase] S-succinyldihydrolipoyllysine (R02570, EC 2.3.1.61). Catalysed by 2-oxoglutarate dehydrogenase E2 component (dihydrolipoamide succinyltransferase): odhB.
(R)-Lipoate => Lipoyl-AMP. ATP + (R)-Lipoate <=> Diphosphate + Lipoyl-AMP (R07770, EC 6.3.1.20). Catalysed by lipoate---protein ligase: lplA (C663_1049).
Octanoic acid => [Lipoyl-carrier protein E2]-N6-octanoyl-L-lysine. ATP + Octanoic acid + Lipoyl-carrier protein E2 <=> [Lipoyl-carrier protein E2]-N6-octanoyl-L-lysine + AMP + Diphosphate (R12429, EC 6.3.1.20). Catalysed by lipoate---protein ligase: lplA.
(R)-Lipoate => Lipoylprotein. ATP + (R)-Lipoate + Glycine cleavage system H <=> Lipoylprotein + AMP + Diphosphate (R12433, EC 6.3.1.20). Catalysed by lipoate---protein ligase: lplA.
Dihydrolipoate => Dihydrolipoyl-AMP. ATP + Dihydrolipoate <=> Dihydrolipoyl-AMP + Diphosphate (R12434). Catalysed by lipoate---protein ligase: lplA.
(R)-Lipoate => Enzyme N6-(lipoyl)lysine. ATP + (R)-Lipoate + Lipoyl-carrier protein E2 <=> Enzyme N6-(lipoyl)lysine + AMP + Diphosphate (R12449, EC 6.3.1.20). Catalysed by lipoate---protein ligase: lplA.

Compounds on the reference map, across all species:
CO2; Ammonia; Pyruvate; Acetyl-CoA; 2-Oxoglutarate; Glycine; Thiamin diphosphate; Succinyl-CoA; Tetrahydrofolate; 3-Methyl-2-oxobutanoic acid; 5,10-Methylenetetrahydrofolate; 4-Methyl-2-oxopentanoate; 2-Oxoadipate; Glutaryl-CoA; 2-Methylpropanoyl-CoA; (S)-3-Methyl-2-oxopentanoic acid; [Protein]-S8-aminomethyldihydrolipoyllysine; Octanoyl-CoA; Lipoylprotein; Dihydrolipoate; 3-Methylbutanoyl-CoA; Dihydrolipoylprotein; 2-(alpha-Hydroxyethyl)thiamine diphosphate; 3-Carboxy-1-hydroxypropyl-ThPP; Octanoyl-[acp]; [Dihydrolipoyllysine-residue succinyltransferase] S-glutaryldihydrolipoyllysine; Octanoic acid; Enzyme N6-(lipoyl)lysine; Enzyme N6-(dihydrolipoyl)lysine; 3-Methyl-1-hydroxybutyl-ThPP; [Dihydrolipoyllysine-residue (2-methylpropanoyl)transferase] S-(3-methylbutanoyl)dihydrolipoyllysine; 2-Methyl-1-hydroxypropyl-ThPP; [Dihydrolipoyllysine-residue (2-methylpropanoyl)transferase] S-(2-methylpropanoyl)dihydrolipoyllysine; 2-Methyl-1-hydroxybutyl-ThPP; [Dihydrolipoyllysine-residue (2-methylpropanoyl)transferase] S-(2-methylbutanoyl)dihydrolipoyllysine; (S)-2-Methylbutanoyl-CoA; Lipoyl-AMP; (R)-Lipoate; [Dihydrolipoyllysine-residue succinyltransferase] S-succinyldihydrolipoyllysine; [Dihydrolipoyllysine-residue acetyltransferase] S-acetyldihydrolipoyllysine; [Glycine cleavage system H]-N6-octanoyl-L-lysine; [Lipoyl-carrier protein E2]-N6-octanoyl-L-lysine; Dihydrolipoyl-AMP; 4-Carboxy-1-hydroxybutyryl-ThPP

Modules complete in this genome:
Glycine cleavage system (M00621)
Pyruvate oxidation, pyruvate => acetyl-CoA (M00307)
Lipoic acid biosynthesis, animals and bacteria, octanoyl-ACP => dihydrolipoyl-H => dihydrolipoyl-E2 (M00883)

Related pathways:
Citrate cycle (TCA cycle); Fatty acid biosynthesis; Glycine, serine and threonine metabolism; Valine, leucine and isoleucine degradation; Lysine degradation; Pyruvate metabolism
